AGORA2 Escherichia coli 97 0264: Inositol phosphate metabolism
Organism: Escherichia coli 97 0264
17 reactions and 17 genes.

1. 1-Phosphatidyl-1D-Myo-Inositol-3, 4-Bisphosphate 4-Phosphohydrolase (HMR_6549), EC 3.1.3.66
   H2O + 1-phosphatidyl-1D-myo-inositol 3,4-bisphosphate(5-) => 1-phosphatidyl-1D-myo-inositol 3-phosphate(3-) + phosphate  (cytosol)
   Genes: EC970264_RS12370

2. Inositol-1, 4, 5-Trisphosphate 3-Kinase (MI145PK)
   ATP + 1D-myo-inositol 1,4,5-trisphosphate(6-) => ADP + H+ + 1D-myo-inositol 1,3,4,5-tetrakisphosphate(8-)  (cytosol)
   Genes: WP_000570540.1 or EC970264_RS09185

3. Inositol-1, 3, 4, 5-Trisphosphate 5-Phosphatase (MI1345PP)
   H2O + 1D-myo-inositol 1,3,4,5-tetrakisphosphate(8-) => 1D-myo-inositol 1,3,4-trisphosphate(6-) + phosphate  (cytosol)
   Genes: WP_000589446.1

4. Inositol-1, 4, 5-Trisphosphate 5-Phosphatase (MI145PP)
   H2O + 1D-myo-inositol 1,4,5-trisphosphate(6-) => (1R,2R,3R,4R,5R,6S)-2,3,5,6-tetrahydroxy-4-(phosphonatooxy)cyclohexyl phosphate + phosphate  (cytosol)
   Genes: WP_000589446.1

5. Myo-Inositol 1-Phosphatase (MI1PP), EC 3.1.3.25
   H2O + 1D-myo-inositol 1-phosphate(2-) => myo-inositol + phosphate  (cytosol)
   Genes: EC970264_RS00625

6. inositol 2 dehydrogenase (INS2D), EC 1.1.1.18
   myo-inositol + NAD+ => 2-Inosose + H+ + NADH  (cytosol)
   Genes: WP_000665941.1 or WP_000481794.1

7. 2-Inosose dehydratase (2INSD), EC 4.2.1.44
   2-Inosose => D-2,3-Diketo 4-deoxy-epi-inositol + H2O  (cytosol)
   Genes: EC970264_RS19840

8. D-2,3-Diketo 4-deoxy-epi-inositol dehydratase (DKDID), EC 3.7.1
   D-2,3-Diketo 4-deoxy-epi-inositol + H2O => 2-deoxy-5-keto-D-gluconic acid + H+  (cytosol)
   Genes: EC970264_RS19805

9. 5-deoxy-glucuronate isomerase (EC 5.3.1.-) (5DGCLURI), EC 5.3.1.30
   5-Deoxy glucuronic acid <=> 2-deoxy-5-keto-D-gluconic acid  (cytosol)
   Genes: EC970264_RS19845 or WP_000088748.1

10. 2-Deoxy-5-Keto-D-gluconate kinase (D5KGK), EC 2.7.1.92
   ATP + 2-deoxy-5-keto-D-gluconic acid => ADP + 6-phosphonato-5-dehydro-2-deoxy-D-gluconate(3-) + H+  (cytosol)
   Genes: EC970264_RS19835 and (WP_000088748.1 or EC970264_RS19845)

11. D-2,3-Dikety 4-deoxy-epi-inisitol dehydratase (DKDID2), EC 3.7.1.22
   D-2,3-Diketo 4-deoxy-epi-inositol + H2O => 5-Deoxy glucuronic acid + H+  (cytosol)
   Genes: EC970264_RS19805

12. Inositol-3, 4-Bisphosphate 4-Phosphatase (MI34PP), EC 3.1.3.66
   H2O + 1D-myo-Inositol 3,4-bisphosphate => 1D-myo-inositol 3-phosphate(2-) + phosphate  (cytosol)
   Genes: EC970264_RS12370

13. Myo-Inositol 3-Phosphatase (MI3PP), EC 3.1.3.25
   H2O + 1D-myo-inositol 3-phosphate(2-) => myo-inositol + phosphate  (cytosol)
   Genes: EC970264_RS00625

14. Myo-Inositol 4-Phosphatase (MI4PP), EC 3.1.3.25
   H2O + 1D-myo-inositol 4-phosphate(2-) => myo-inositol + phosphate  (cytosol)
   Genes: EC970264_RS00625

15. myo-Inositol-hexakisphosphate 6-phosphohydrolase (MINOHPPH)
   H2O + myo-inositol hexakisphosphate(12-) <=> myo-inositol 1,3,4,5,6-pentakisphosphate(10-) + phosphate  (cytosol)
   Genes: WP_001132955.1 or EC970264_RS24345

16. Phosphatidylinositol-3,4,5-trisphosphate 3-phosphohydrolase (PITPPH)
   H2O + 1-phosphatidyl-1D-myo-inositol 3,4,5-trisphosphate(7-) <=> phosphatidylinositol 4,5-bisphosphate + phosphate  (cytosol)
   Genes: WP_000491499.1

17. ATP:1-phosphatidyl-1D-myo-inositol-4-phosphate 5-phosphotransferase (PMIPPT)
   ATP + 1-phosphatidyl-1D-myo-inositol 4-phosphate(3-) <=> ADP + H+ + phosphatidylinositol 4,5-bisphosphate  (cytosol)
   Genes: WP_000193393.1 or WP_000818618.1

Genes: EC970264_RS19840, EC970264_RS19845, WP_000088748.1, EC970264_RS19835, EC970264_RS19805, EC970264_RS12370, WP_000665941.1, WP_000481794.1, WP_000589446.1, WP_000570540.1, EC970264_RS09185, EC970264_RS00625, WP_001132955.1, EC970264_RS24345, WP_000491499.1, WP_000193393.1, WP_000818618.1